Purine metabolism in Caulobacter vibrioides NA1000
Subsystem of KBase model GCF_000022005.1, a genome-scale metabolic model of Caulobacter vibrioides NA1000. It holds 43 reactions and 32 genes.
The model file names no subsystems; reactions are grouped by the subsystem or pathway that their identifiers have in BiGG, VMH, KEGG or MetaCyc, so a group may be only a fragment of its pathway.

1. guanosine-3',5'-bis(diphosphate) 3'-diphosphohydrolase (rxn00242_c0), EC 3.1.7.2
   H2O + Guanosine 3',5'-bis(diphosphate) => PPi + GDP  (cytosol)
   Genes: spoT

2. ATP:AMP phosphotransferase (rxn00097_c0), EC 2.7.4.3
   ATP + AMP + H+ <=> 2 ADP  (cytosol)
   Genes: adk

3. AMP phosphoribohydrolase (rxn00131_c0), EC 3.2.2.4
   H2O + AMP <=> ribose-5-phosphate + Adenine  (cytosol)
   Genes: CCNA_00265

4. Adenosine ribohydrolase (rxn00927_c0), EC 3.2.2.1, 3.2.2.7, 3.2.2.8
   H2O + Adenosine <=> D-Ribose + Adenine  (cytosol)
   Genes: CCNA_02005 and CCNA_02698

5. Xanthosine ribohydrolase (rxn01545_c0), EC 3.2.2.1, 3.2.2.8
   H2O + Xanthosine <=> D-Ribose + XAN  (cytosol)
   Genes: CCNA_02005 and CCNA_02698

6. Inosine ribohydrolase (rxn01299_c0), EC 3.2.2.1, 3.2.2.2, 3.2.2.8
   H2O + Inosine <=> D-Ribose + HYXN  (cytosol)
   Genes: CCNA_02005 and CCNA_02698

7. Guanosine ribohydrolase (rxn01226_c0), EC 3.2.2.1, 3.2.2.8
   H2O + Guanosine <=> D-Ribose + Guanine  (cytosol)
   Genes: CCNA_02005 and CCNA_02698

8. GMP:diphosphate 5-phospho-alpha-D-ribosyltransferase (rxn00915_c0), EC 2.4.2.22, 2.4.2.7, 2.4.2.8
   PRPP + Guanine => PPi + H+ + GMP  (cytosol)
   Genes: CCNA_02297

9. ATP:GMP phosphotransferase (rxn00239_c0), EC 2.7.4.8
   ATP + H+ + GMP <=> ADP + GDP  (cytosol)
   Genes: gmk

10. Guanine aminohydrolase (rxn01225_c0), EC 3.5.4.3
   H2O + H+ + Guanine => NH3 + XAN  (cytosol)
   Genes: CCNA_02699

11. hypoxanthine:NAD+ oxidoreductase (rxn01297_c0), EC 1.17.1.4
   H2O + NAD + HYXN <=> NADH + H+ + XAN  (cytosol)
   Genes: CCNA_02701 or CCNA_02702 or CCNA_02702

12. xanthine:NAD+ oxidoreductase (rxn01522_c0), EC 1.1.1.204, 1.17.1.4
   H2O + NAD + XAN => NADH + H+ + Urate  (cytosol)
   Genes: CCNA_02701 and CCNA_02702

13. XMP:pyrophosphate phosphoribosyltransferase (rxn01544_c0), EC 2.4.2.22, 2.4.2.8
   PRPP + XAN => PPi + H+ + XMP  (cytosol)
   Genes: CCNA_02297

14. IMP:NAD+ oxidoreductase (rxn00834_c0), EC 1.1.1.205
   H2O + NAD + IMP <=> NADH + H+ + XMP  (cytosol)
   Genes: CCNA_01689

15. Xanthosine-5'-phosphate:ammonia ligase (AMP-forming) (rxn00916_c0), EC 6.3.4.1, 6.3.5.2
   ATP + NH3 + XMP => PPi + AMP + 3 H+ + GMP  (cytosol)

16. IMP:diphosphate phospho-D-ribosyltransferase (rxn00836_c0), EC 2.4.2.8
   PRPP + HYXN => PPi + H+ + IMP  (cytosol)
   Genes: CCNA_02297

17. IMP:L-aspartate ligase (GDP-forming) (rxn00838_c0), EC 6.3.4.4
   GTP + L-Aspartate + IMP => Phosphate + GDP + 2 H+ + Adenylosuccinate  (cytosol)
   Genes: CCNA_03201

18. N6-(1,2-dicarboxyethyl)AMP AMP-lyase (fumarate-forming) (rxn00800_c0), EC 4.3.2.2
   Adenylosuccinate <=> AMP + Fumarate  (cytosol)
   Genes: CCNA_02572

19. 1-(5'-Phosphoribosyl)-5-amino-4-(N-succinocarboxamide)-imidazole AMP-lyase (rxn03136_c0), EC 4.3.2.2
   SAICAR <=> H+ + Fumarate + AICAR  (cytosol)
   Genes: CCNA_02572

20. 10-Formyltetrahydrofolate:5'-phosphoribosyl-5-amino-4-imidazolecarboxamide formyltransferase (rxn03137_c0), EC 2.1.2.3
   10-Formyltetrahydrofolate + AICAR <=> Tetrahydrofolate + FAICAR  (cytosol)
   Genes: purH

21. 10-Formyltetrahydrofolate:5'-phosphoribosylglycinamide formyltransferase (rxn03004_c0), EC 2.1.2.2
   10-Formyltetrahydrofolate + GAR <=> H+ + Tetrahydrofolate + N-Formyl-GAR  (cytosol)
   Genes: CCNA_01774

22. 5'-Phosphoribosylformylglycinamide:L-glutamine amido-ligase (ADP-forming) (rxn03084_c0), EC 6.3.5.3
   H2O + ATP + L-Glutamine + N-Formyl-GAR => ADP + Phosphate + L-Glutamate + H+ + 5'-Phosphoribosylformylglycinamidine  (cytosol)
   Genes: CCNA_02577 and CCNA_02583 and CCNA_02586

23. 2-(Formamido)-N1-(5-phosphoribosyl)acetamidine cyclo-ligase (ADP-forming) (rxn02937_c0), EC 6.3.3.1
   ATP + 5'-Phosphoribosylformylglycinamidine <=> ADP + Phosphate + H+ + AIR  (cytosol)
   Genes: CCNA_01775

24. IMP 1,2-hydrolase (decyclizing) (rxn00832_c0), EC 2.1.2.3, 3.5.4.10
   H2O + IMP <=> FAICAR  (cytosol)
   Genes: purH

25. 1-(5-Phospho-D-ribosyl)-5-amino-4-imidazolecarboxylate carboxy-lyase (rxn02938_c0), EC 4.1.1.21
   H+ + 5'-Phosphoribosyl-4-carboxy-5-aminoimidazole => CO2 + AIR  (cytosol)
   Genes: (CCNA_03393 and CCNA_03392) or CCNA_03392 or CCNA_03393

26. rxn04457 (rxn04457_c0)
   5-Hydroxy-2-oxo-4-ureido-2,5-dihydro-1H-imidazole-5-carboxylate => CO2 + (R)-Allantoin  (cytosol)

27. 5-phosphoribosylamine:diphosphate phospho-alpha-D-ribosyltransferase (glutamate-amidating) (rxn00790_c0), EC 2.4.2.14
   H2O + L-Glutamine + PRPP => PPi + L-Glutamate + H+ + 5-Phosphoribosylamine  (cytosol)
   Genes: CCNA_01730

28. 5-Phospho-D-ribosylamine:glycine ligase (ADP-forming) (rxn02895_c0), EC 6.3.4.13
   ATP + Glycine + 5-Phosphoribosylamine => ADP + Phosphate + H+ + GAR  (cytosol)
   Genes: CCNA_00299

29. ATP:GDP phosphotransferase (rxn00237_c0), EC 2.7.4.6
   ATP + GDP <=> ADP + GTP  (cytosol)
   Genes: CCNA_01770

30. ATP:(d)GMP phosphotransferase (rxn01509_c0), EC 2.7.4.12, 2.7.4.8
   ATP + H+ + dGMP <=> ADP + dGDP  (cytosol)
   Genes: gmk

31. ATP:dGDP phosphotransferase (rxn01353_c0), EC 2.7.4.6
   ATP + dGDP <=> ADP + dGTP  (cytosol)
   Genes: CCNA_01770

32. 1-(5-Phosphoribosyl)-5-amino-4-carboxyimidazole:L-aspartate ligase (ADP-forming) (rxn03147_c0), EC 6.3.2.6
   ATP + L-Aspartate + 5'-Phosphoribosyl-4-carboxy-5-aminoimidazole => ADP + Phosphate + H+ + SAICAR  (cytosol)
   Genes: CCNA_02576 and CCNA_03351

33. ATP:IDP phosphotransferase (rxn00515_c0), EC 2.7.4.6
   ATP + IDP <=> ADP + ITP  (cytosol)
   Genes: CCNA_01770

34. 2'-Deoxyadenosine 5'-diphosphate:oxidized-thioredoxin 2'-oxidoreductase (rxn05231_c0), EC 1.17.4.1
   ADP + trdrd => H2O + dADP + trdox  (cytosol)
   Genes: nrdB or nrdE

35. ATP:dAMP phosphotransferase (rxn01127_c0), EC 2.7.4.11, 2.7.4.3
   ATP + H+ + dAMP <=> ADP + dADP  (cytosol)
   Genes: adk

36. ATP:dADP phosphotransferase (rxn00839_c0), EC 2.7.4.6
   ATP + dADP <=> ADP + dATP  (cytosol)
   Genes: CCNA_01770

37. ATP:sulfate adenylyltransferase (rxn00379_c0), EC 2.7.7.4
   ATP + Sulfate <=> PPi + APS  (cytosol)
   Genes: CCNA_01550 or CCNA_01549

38. ATP:adenylylsulfate 3'-phosphotransferase (rxn00361_c0), EC 2.7.1.25
   ATP + APS <=> ADP + 3-phosphoadenylylsulfate + H+  (cytosol)
   Genes: CCNA_01549

39. ATP:GTP 3'-diphosphotransferase (rxn00303_c0), EC 2.7.6.5
   ATP + GTP <=> AMP + 2 H+ + Guanosine 5'-triphosphate,3'-diphosphate  (cytosol)
   Genes: spoT

40. ATP diphosphate-lyase (cyclizing; 3',5'-cyclic-AMP-forming) (rxn00065_c0), EC 4.6.1.1
   ATP => PPi + H+ + cAMP  (cytosol)
   Genes: CCNA_03637 or CCNA_03637

41. 2'-Deoxyguanosine 5'-diphosphate:oxidized-thioredoxin 2'-oxidoreductase (rxn05233_c0), EC 1.17.4.1
   GDP + trdrd => H2O + dGDP + trdox  (cytosol)
   Genes: nrdB or nrdE

42. Deoxyadenosine aminohydrolase (rxn01858_c0), EC 3.5.4.4
   H2O + H+ + Deoxyadenosine => NH3 + Deoxyinosine  (cytosol)
   Genes: CCNA_03284

43. Adenosine aminohydrolase (rxn01137_c0), EC 3.5.4.4
   H2O + H+ + Adenosine => NH3 + Inosine  (cytosol)
   Genes: CCNA_03284